KBase model GCF_000006925.2: Riboflavin metabolism
Organism: Shigella flexneri 2a str. 301
9 reactions and 6 genes.
The model file names no subsystems; reactions are grouped by the subsystem or pathway that their identifiers have in BiGG, VMH, KEGG or MetaCyc, so a group may be only a fragment of its pathway.

reaction | equation | compartment | EC | gene rule | PMID
D-ribulose 5-phosphate formate-lyase (L-3,4-dihydroxybutan-2-one 4-phosphate-forming) | D-Ribulose5-phosphate => Formate + H+ + 3-4-dihydroxy-2-butanone4-phosphate | cytosol | 4.1.99.12 | ribA and ribB | -
5-amino-6-(D-ribitylamino)uracil butanedionetransferase | 4--1-D-Ribitylamino-5-aminouracil + 3-4-dihydroxy-2-butanone4-phosphate <=> 2 H2O + Phosphate + H+ + 6-7-Dimethyl-8--1-D-ribityllumazine | cytosol | 2.5.1.78 | ribH | -
6,7-Dimethyl-8-(1-D-ribityl)lumazine:6,7-dimethyl-8-(1-D-ribityl)lumazine 2,3-butanediyltransferase | H+ + 2 6-7-Dimethyl-8--1-D-ribityllumazine => Riboflavin + 4--1-D-Ribitylamino-5-aminouracil | cytosol | 2.5.1.9 | ribE | -
ATP:riboflavin 5'-phosphotransferase | ATP + Riboflavin <=> ADP + FMN + H+ | cytosol | 2.7.1.26 | ribF | -
ATP:FMN adenylyltransferase | ATP + FMN => PPi + FAD | cytosol | 2.7.7.2 | ribF | -
GTP 7,8-8,9-dihydrolase (diphosphate-forming) | 3 H2O + GTP => PPi + Formate + 3 H+ + 2,5-Diamino-6-(5'-phosphoribosylamino)-4-pyrimidineone | cytosol | 3.5.4.25 | ribA | -
2,5-Diamino-6-hydroxy-4-(5-phosphoribosylamino)-pyrimidine 2-aminohydrolase | H2O + H+ + 2,5-Diamino-6-(5'-phosphoribosylamino)-4-pyrimidineone => NH3 + 5-Amino-6--5-phosphoribosylaminouracil | cytosol | 3.5.4.26 | ribD | -
5-amino-6-(5-phosphoribitylamino)uracil:NADP+ 1'-oxidoreductase | NADP + 5-Amino-6--5-phosphoribitylaminouracil <=> NADPH + H+ + 5-Amino-6--5-phosphoribosylaminouracil | cytosol | 1.1.1.193 | ribD | -
pyrimidine phosphatase | H2O + 5-Amino-6--5-phosphoribitylaminouracil => Phosphate + 4--1-D-Ribitylamino-5-aminouracil | cytosol | 3.1.3.-, 3.1.3.104 | - | -